One subsystem of HOP_62_Zielinski_2017_core (PhysiCelldFBA/dfba_sbml_models), a genome-scale metabolic model of Homo sapiens: 12 reactions and 41 genes.
The model file names no subsystems; reactions are grouped by the subsystem or pathway that their identifiers have in BiGG, VMH, KEGG or MetaCyc, so a group may be only a fragment of its pathway.

1. enolase, EC 4.2.1.11
   D-Glycerate 2-phosphate <-> H2O + Phosphoenolpyruvate  (cytosol)
   Genes: ENO3 or ENO3 or 26237 or ENO1 or ENO2

2. pyruvate kinase, EC 2.7.1.40
   ADP + H+ + Phosphoenolpyruvate -> ATP + Pyruvate  (cytosol)
   Genes: PKLR or PKLR or PKM or PKM or PKM or TMEM54

3. L-lactate dehydrogenase, EC 1.1.1.27
   H+ + Nicotinamide adenine dinucleotide - reduced + Pyruvate -> L-Lactate + Nicotinamide adenine dinucleotide  (cytosol)
   Genes: LDHA or LDHB or LDHC or LDHC or LDHAL6B or LDHAL6A or UEVLD or (LDHA and LDHB)

4. hexokinase (D-glucose:ATP), EC 2.7.1.1, 2.7.1.2
   ATP + D-Glucose -> ADP + D-Glucose 6-phosphate + H+  (cytosol)
   Genes: GCK or GCK or GCK or HK1 or HK1 or HK1 or HK1 or HK1 or HK2 or HK3 or HKDC1

5. glucose-6-phosphate isomerase, EC 5.3.1.9
   D-Glucose 6-phosphate -> D-Fructose 6-phosphate  (cytosol)
   Genes: GPI

6. phosphofructokinase, EC 2.7.1.11
   ATP + D-Fructose 6-phosphate -> ADP + D-Fructose 1,6-bisphosphate + H+  (cytosol)
   Genes: PFKL or PFKM or PFKL or (PFKL and PFKM) or (PFKL and PFKM) or PFKP or (PFKL and PFKP) or (PFKL and PFKP) or (PFKM and PFKP)

7. fructose-bisphosphate aldolase, EC 4.1.2.13
   D-Fructose 1,6-bisphosphate <-> Dihydroxyacetone phosphate + Glyceraldehyde 3-phosphate  (cytosol)
   Genes: ALDOA or ALDOC or ALDOA or ALDOA or ALDOB

8. triose-phosphate isomerase, EC 5.3.1.1
   Dihydroxyacetone phosphate <-> Glyceraldehyde 3-phosphate  (cytosol)
   Genes: TPI1 or TPI1P2

9. glyceraldehyde-3-phosphate dehydrogenase, EC 1.2.1.12, 1.2.1.59
   Glyceraldehyde 3-phosphate + Nicotinamide adenine dinucleotide + Phosphate -> 3-Phospho-D-glyceroyl phosphate + H+ + Nicotinamide adenine dinucleotide - reduced  (cytosol)
   Genes: GAPDH or GAPDHS

10. phosphoglycerate kinase, EC 2.7.2.3
   3-Phospho-D-glycerate + ATP <-> 3-Phospho-D-glyceroyl phosphate + ADP  (cytosol)
   Genes: PGK1 or PGK2 or MIA3

11. pyruvate dehydrogenase, EC 1.2.1, 1.2.1.51, 1.2.4.1
   Coenzyme A + Nicotinamide adenine dinucleotide + Pyruvate -> Acetyl-CoA + CO2 + Nicotinamide adenine dinucleotide - reduced  (mitochondrion)
   Genes: (DLAT and DLD and PDHX and PDHA2 and PDHB) or (DLAT and DLD and PDHX and PDHA1 and PDHB)

12. phosphoglycerate mutase, EC 5.4.2.1, 5.4.2.11, 5.4.2.12
   D-Glycerate 2-phosphate <-> 3-Phospho-D-glycerate  (cytosol)
   Genes: PGAM1 or PGAM2 or PGAM2 or BPGM or BPGM

Genes: ENO3, 26237, ENO1, ENO2, ALDOA, ALDOC, ALDOB, GAPDH, GAPDHS, GCK, HK1, HK2, HK3, HKDC1, LDHA, LDHB, LDHC, LDHAL6B, LDHAL6A, UEVLD, DLAT, DLD, PDHX, PDHA2, PDHB, PDHA1, PFKL, PFKM, PFKP, GPI, PGK1, PGK2, MIA3, PGAM1, PGAM2, BPGM, PKLR, PKM, TMEM54, TPI1, TPI1P2

Subsystem: Glycolysis / Gluconeogenesis